A KEGG organism pathway
Organism: Buchnera aphidicola LL01 (Acyrthosiphon pisum) (Prokaryotes > Bacteria > Enterobacteria > Buchnera)
The steps and any description are KEGG's general ones. This genome's genes are matched to them by orthology.

## Genes
CWO_01535: transcription-repair coupling factor [K03723; EC 5.6.2.4]
CWO_00315: DNA ligase (NAD+) [K01972; EC 6.5.1.2]

This pathway is Nucleotide excision repair - Buchnera aphidicola LL01 (Acyrthosiphon pisum).
KEGG pathway bua03420
Class: Genetic Information Processing > Replication and repair

Nucleotide excision repair (NER) is a mechanism to recognize and repair bulky DNA damage caused by compounds, environmental carcinogens, and exposure to UV-light. In humans hereditary defects in the NER pathway are linked to at least three diseases: xeroderma pigmentosum (XP), Cockayne syndrome (CS), and trichothiodystrophy (TTD). The repair of damaged DNA involves at least 30 polypeptides within two different sub-pathways of NER known as transcription-coupled repair (TCR-NER) and global genome repair (GGR-NER). TCR refers to the expedited repair of lesions located in the actively transcribed strand of genes by RNA polymerase II (RNAP II). In GGR-NER the first step of damage recognition involves XPC-hHR23B complex together with XPE complex (in prokaryotes, uvrAB complex). The following steps of GGR-NER and TCR-NER are similar.
